One subsystem of AGORA2 Escherichia coli APEC O1, a genome-scale metabolic model of Escherichia coli APEC O1, version 2.01: 29 reactions and 32 genes.

reaction | equation | compartment | EC | gene rule | PMID
4-amino-4-deoxychorismate synthase | chorismate + L-glutamine => 4-amino-4-deoxychorismate + L-glutamate | cytosol | 2.6.1.85 | 405955.13.1903_22.peg or 405955.13.3779_21.peg | -
4-aminobenzoate synthase | 4-amino-4-deoxychorismate => 4-Aminobenzoate + H+ + Pyruvate | cytosol | 4.1.3.38 | 405955.13.1099.peg | -
dihydropteroate synthase | 2-Amino-4-hydroxy-6-hydroxymethyl-7,8-dihydropteridine + 4-Aminobenzoate => Dihydropteroate + H2O | cytosol | 2.5.1.15 | (APECO1_RS18335 or WP_000764750.1) or WP_000445244.1 | -
dihydrofolate synthase | ATP + Dihydropteroate + L-glutamate => ADP + 7,8-Dihydrofolate + H+ + phosphate | cytosol | 6.3.2.12 | 405955.13.2539_11_19.peg | -
dihydrofolate reductase | 7,8-Dihydrofolate + NADP+ <=> Folate + NADPH | cytosol | 1.5.1.3 | APECO1_RS08625 or (APECO1_RS00270 or WP_000624375.1) | -
Dihydrofolate Reductase | 7,8-Dihydrofolate + H+ + NADPH <=> NADP+ + 5,6,7,8-Tetrahydrofolate | cytosol | 1.5.1.3 | 405955.13.53_12.peg | -
5-Formyltetrahydrofolate:L-glutamate N-formiminotransferase | 5-formyltetrahydrofolate(2-) + L-glutamate <=> H+ + N-Formyl-L-glutamate + 5,6,7,8-Tetrahydrofolate | cytosol | - | WP_000004421.1 or APECO1_RS18905 | -
TetrahydrofolateL-glutamate gamma-ligase (ADP-forming) | ATP + L-glutamate + 5,6,7,8-Tetrahydrofolate => ADP + H+ + phosphate + Tetrahydrofolyl-[Glu](2) | cytosol | 6.3.2.17 | 405955.13.2539_11_19.peg | -
Glutamate formiminotransferase (EC 2.1.2.5) @ Glutamate formyltransferase | 5-Formiminotetrahydrofolate + L-glutamate <=> N-Formimidoyl-L-glutamate + H+ + 5,6,7,8-Tetrahydrofolate | cytosol | 2.1.2.5 | WP_000004421.1 or APECO1_RS18905 | -
Glycine Cleavage System | Glycine + NAD+ + 5,6,7,8-Tetrahydrofolate => CO2 + 5,10-Methylenetetrahydrofolate + NADH + Ammonium | cytosol | 2.1.2.10 | WP_001028626.1 or APECO1_RS13920 | -
methylenetetrahydrofolate reductase NADPH2 | 5-Methyltetrahydrofolate + NADP+ <=> 2 H+ + 5,10-Methylenetetrahydrofolate + NADPH | cytosol | 1.5.1.20 | APECO1_RS22495 or WP_000007515.1 | -
Methylenetetrahydrofolate Dehydrogenase (NADP) | 5,10-Methylenetetrahydrofolate + NADP+ <=> 5,10-Methenyltetrahydrofolate + NADPH | cytosol | 1.5.1.5 | APECO1_RS02690 and APECO1_RS02690 | -
aminomethyltransferase | 5-formyltetrahydrofolate(2-) + H+ <=> H2O + 5,10-Methenyltetrahydrofolate | cytosol | - | WP_001028626.1 or APECO1_RS13920 | -
Methenyltetrahydrofolate Cyclohydrolase | H2O + 5,10-Methenyltetrahydrofolate <=> 10-Formyltetrahydrofolate + H+ | cytosol | 3.5.4.9 | APECO1_RS02690 and APECO1_RS02690 | -
Folylpolyglutamate Synthetase (10Fthf) | 10-Formyltetrahydrofolate + ATP + 4 L-glutamate => 10-formyltetrahydrofolate-[Glu](5) + ADP + 3 H2O + H+ + phosphate | cytosol | 6.3.2.17 | APECO1_RS12860 and APECO1_RS12860 | -
formyltetrahydrofolate deformylase | 10-Formyltetrahydrofolate + H2O => Formate + H+ + 5,6,7,8-Tetrahydrofolate | cytosol | 3.5.1.10 | WP_000555849.1 or APECO1_RS06525 | -
rxn03005 | N2-Formyl-N1-(5-phospho-D-ribosyl)glycinamide + 2 H+ + 5,6,7,8-Tetrahydrofolate <=> N1-(5-Phospho-D-ribosyl)glycinamide + H2O + 5,10-Methenyltetrahydrofolate | cytosol | - | APECO1_RS13920 or WP_001028626.1 | -
dihydropteroate synthase | 2-Amino-4-hydroxy-6-hydroxymethyl-7,8-dihydropteridine diphosphate + 4-Aminobenzoate => Dihydropteroate + Diphosphate | cytosol | 2.5.1.15 | 405955.13.3594.peg | -
alkaline phosphatase (Dihydroneopterin) | 7,8-dihydroneopterin 3-triphosphate(4-) + 3 H2O => Dihydroneopterin + 2 H+ + 3 phosphate | cytosol | 3.1.3.1 | APECO1_RS01950 or WP_011703483.1 | -
dihydroneopterin aldolase | Dihydroneopterin => 2-Amino-4-hydroxy-6-hydroxymethyl-7,8-dihydropteridine + glycolaldehyde | cytosol | 4.1.2.25 | 405955.13.3486_7.peg | -
2-amino-4-hydroxy-6-hydroxymethyldihydropteridine diphosphokinase | 2-Amino-4-hydroxy-6-hydroxymethyl-7,8-dihydropteridine + ATP => 2-Amino-4-hydroxy-6-hydroxymethyl-7,8-dihydropteridine diphosphate + AMP + H+ | cytosol | 2.7.6.3 | 405955.13.154.peg | -
Meso-diaminopimelate D-dehydrogenase | meso-2,6-Diaminoheptanedioate + H2O + NADP+ <=> H+ + L-2-Amino-6-oxopimelate + NADPH + Ammonium | cytosol | 1.4.1.16 | 405955.13.3178.peg | -
Dihydroneopterin triphosphate pyrophosphatase | 7,8-dihydroneopterin 3-triphosphate(4-) + H2O => Dihydroneopterin monophosphate + H+ + Diphosphate | cytosol | 3.6.1.- | - | -
Dihydroneopterin monophosphate dephosphorylase | Dihydroneopterin monophosphate + H2O => Dihydroneopterin + phosphate | cytosol | 3.6.1.- | - | -
5-Formethyltetrahydrofolate Cyclo-Ligase | 5-formyltetrahydrofolate(2-) + ATP => ADP + 5,10-Methenyltetrahydrofolate + phosphate | cytosol | 6.3.3.2 | WP_000192752.1 or APECO1_RS16510 | -
GTP 7, 8-8, 9-Dihydrolase | GTP + H2O => Formamidopyrimidine nucleoside triphosphate | cytosol | 3.5.4.16 | APECO1_RS12040 or (WP_001065732.1 or APECO1_RS20980) | -
Formamidopyrimidine Nucleoside Triphosphate 7, 8-8, 9-Dihydrolase | Formamidopyrimidine nucleoside triphosphate + H2O => 2,5-Diaminopyrimidine nucleoside triphosphate + Formate + H+ | cytosol | 3.5.4.16 | APECO1_RS12040 or (APECO1_RS20980 or WP_001065732.1) | -
GTP 7, 8-8, 9-Dihydrolase | 2,5-Diaminopyrimidine nucleoside triphosphate => 2,5-Diamino-6-(5-triphosphoryl-3,4-trihydroxy-2-oxopentyl)- amino-4-oxopyrimidine | cytosol | 3.5.4.16 | APECO1_RS12040 or (WP_001065732.1 or APECO1_RS20980) | -
2-Amino-4-Hydroxy-6- (Erythro-1, 2, 3-Trihydroxypropyl) Dihydropteridine Triphosphate 7, 8-8, 9-Dihydrolase | 7,8-dihydroneopterin 3-triphosphate(4-) + H2O => 2,5-Diamino-6-(5-triphosphoryl-3,4-trihydroxy-2-oxopentyl)- amino-4-oxopyrimidine | cytosol | 3.5.4.16 | APECO1_RS12040 or (WP_001065732.1 or APECO1_RS20980) | -

Genes: WP_000004421.1, APECO1_RS18905, 405955.13.1099.peg, 405955.13.1903_22.peg, 405955.13.3779_21.peg, APECO1_RS01950, WP_011703483.1, 405955.13.3178.peg, APECO1_RS08625, APECO1_RS00270, WP_000624375.1, 405955.13.53_12.peg, 405955.13.2539_11_19.peg, 405955.13.3486_7.peg, APECO1_RS18335, WP_000764750.1, WP_000445244.1, 405955.13.3594.peg, WP_001028626.1, APECO1_RS13920, APECO1_RS12860, WP_000192752.1, APECO1_RS16510, WP_000555849.1, APECO1_RS06525, 405955.13.154.peg, APECO1_RS22495, WP_000007515.1, APECO1_RS02690, APECO1_RS12040, WP_001065732.1, APECO1_RS20980

Subsystem: Folate metabolism